Valine, leucine and isoleucine degradation in Paenibacillus mucilaginosus 3016
Subsystem of KBase model GCF_000250655.1, a genome-scale metabolic model of Paenibacillus mucilaginosus 3016. It holds 17 reactions and 9 genes.
The model file names no subsystems; reactions are grouped by the subsystem or pathway that their identifiers have in BiGG, VMH, KEGG or MetaCyc, so a group may be only a fragment of its pathway.

reaction | equation | compartment | EC | gene rule | PMID
rxn02933_c0: (2S,3S)-3-hydroxy-2-methylbutanoyl-CoA:NAD+ oxidoreductase | NAD + 2-methyl-3-hydroxy-butyryl-CoA ⇌ NADH + H+ + 2-Methylacetoacetyl-CoA | cytosol | 1.1.1.178, 1.1.1.35 | PM3016_RS27780 and PM3016_RS26355 | -
rxn00676_c0: acetyl-CoA:propanoyl-CoA 2-C-acetyltransferase | Acetyl-CoA + Propionyl-CoA ⇌ CoA + 2-Methylacetoacetyl-CoA | cytosol | 2.3.1.16, 2.3.1.9 | PM3016_RS14085 and PM3016_RS27775 | -
rxn01925_c0: 2-methylpropanoyl-CoA:enzyme N6-(dihydrolipoyl)lysine S-(2-methylpropanoyl)transferase | Dihydrolipoamide + Isobutyryl-CoA ⇌ CoA + S-(2-Methylpropionyl)-dihydrolipoamide | cytosol | 2.3.1.168 | PM3016_RS14620 | -
rxn07431_c0: rxn07431 | Lipoamide + 2-Methyl-1-hydroxypropyl-TPP ⇌ TPP + S-(2-Methylpropionyl)-dihydrolipoamide | cytosol | 1.2.4.4 | PM3016_RS14615 and PM3016_RS14610 | -
rxn07434_c0: rxn07434 | TPP + H+ + 3MOP → CO2 + 2-Methyl-1-hydroxybutyl-TPP | cytosol | 1.2.4.4 | PM3016_RS14615 and PM3016_RS14610 | -
rxn07435_c0: rxn07435 | Lipoamide + 2-Methyl-1-hydroxybutyl-TPP ⇌ TPP + S-(2-Methylbutanoyl)-dihydrolipoamide-E | cytosol | 1.2.4.4 | PM3016_RS14610 and PM3016_RS14615 | -
rxn07433_c0: rxn07433 | Lipoamide + 3-Methyl-1-hydroxybutyl-TPP ⇌ TPP + S-(3-Methylbutanoyl)-dihydrolipoamide-E | cytosol | 1.2.4.4 | PM3016_RS14610 and PM3016_RS14615 | -
rxn07430_c0: rxn07430 | TPP + H+ + 3-Methyl-2-oxobutanoate → CO2 + 2-Methyl-1-hydroxypropyl-TPP | cytosol | 1.2.4.4 | PM3016_RS14610 and PM3016_RS14615 | -
rxn07432_c0: rxn07432 | TPP + H+ + 4MOP → CO2 + 3-Methyl-1-hydroxybutyl-TPP | cytosol | 1.2.4.4 | PM3016_RS14610 and PM3016_RS14615 | -
rxn06586_c0: 3-methylbutanoyl-CoA:enzyme N6-(dihydrolipoyl)lysine S-(3-methylbutanoyl)transferase | Dihydrolipoamide + Isovaleryl-CoA ⇌ CoA + S-(3-Methylbutanoyl)-dihydrolipoamide-E | cytosol | 2.3.1.168 | PM3016_RS14620 | -
rxn06335_c0: (S)-2-methylbutanoyl-CoA:enzyme N6-(dihydrolipoyl)lysine S-(2-methylbutanoyl)transferase | Dihydrolipoamide + 2-Methylbutyryl-CoA ⇌ CoA + S-(2-Methylbutanoyl)-dihydrolipoamide-E | cytosol | 2.3.1.168 | PM3016_RS14620 | -
rxn01575_c0: L-Isoleucine:2-oxoglutarate aminotransferase | 2-Oxoglutarate + L-Isoleucine ⇌ L-Glutamate + 3MOP | cytosol | 2.6.1.42 | PM3016_RS13710 | -
rxn00903_c0: L-Valine:2-oxoglutarate aminotransferase | 2-Oxoglutarate + L-Valine ⇌ L-Glutamate + 3-Methyl-2-oxobutanoate | cytosol | 2.6.1.42, 2.6.1.6 | PM3016_RS13710 | -
rxn00806_c0: L-Leucine:2-oxoglutarate aminotransferase | 2-Oxoglutarate + L-Leucine ⇌ L-Glutamate + 4MOP | cytosol | 2.6.1.42, 2.6.1.6, 2.6.1.67 | PM3016_RS13710 | -
rxn00804_c0: L-leucine:NAD+ oxidoreductase(deaminating) | H2O + NAD + L-Leucine ⇌ NADH + NH3 + H+ + 4MOP | cytosol | 1.4.1.9 | PM3016_RS24550 | -
rxn01045_c0: L-Valine:NAD+ oxidoreductase(deaminating) | H2O + NAD + L-Valine ⇌ NADH + NH3 + H+ + 3-Methyl-2-oxobutanoate | cytosol | 1.4.1.-, 1.4.1.23, 1.4.1.9 | PM3016_RS24550 | -
rxn02934_c0: (2S,3S)-3-Hydroxy-2-methylbutanoyl-CoA hydro-liase | 2-methyl-3-hydroxy-butyryl-CoA ⇌ H2O + Tiglyl-CoA | cytosol | 4.2.1.17 | PM3016_RS27780 | -

Genes: PM3016_RS14615, PM3016_RS14610, PM3016_RS27780, PM3016_RS26355, PM3016_RS14620, PM3016_RS13710, PM3016_RS24550, PM3016_RS14085, PM3016_RS27775